Lactobacillus kalixensis DSM 16043 (Tjmoutinho/Lactobacillus): D-Glutamine and D-glutamate metabolism
Organism: Lactobacillus kalixensis DSM 16043
3 reactions and 3 genes.
The model file names no subsystems; reactions are grouped by the subsystem or pathway that their identifiers have in BiGG, VMH, KEGG or MetaCyc, so a group may be only a fragment of its pathway.

- L-Glutamate ⇌ D-Glutamate in the cytosol. glutamate racemase (EC 5.1.1.3), encoded by 1423763_._3_._peg_._1112 or 1423763_._3_._peg_._934.
- ATP + D-Glutamate + UDP-N-acetylmuramoyl-L-alanine → ADP + Phosphate + H+ + UDP-N-acetylmuramoyl-L-alanyl-D-glutamate in the cytosol. UDP-N-acetylmuramoyl-L-alanine:D-glutamate ligase(ADP-forming) (EC 6.3.2.9), encoded by 1423763_._3_._peg_._654.
- ATP + L-Alanine + UDP-MurNAc → ADP + Phosphate + H+ + UDP-N-acetylmuramoyl-L-alanine in the cytosol. UDP-N-acetylmuramate:L-alanine ligase (ADP-forming) (EC 6.3.2.8), no gene assigned.

Genes: 1423763_._3_._peg_._654, 1423763_._3_._peg_._1112, 1423763_._3_._peg_._934